Ruminococcus lactaris ATCC 29176 (cgj-tang/MAMBO_MCMC_run): Amino Acid Metabolism
Organism: [Ruminococcus] lactaris ATCC 29176
3 reactions and 8 genes.
The model file names no subsystems; reactions are grouped by the subsystem or pathway that their identifiers have in BiGG, VMH, KEGG or MetaCyc, so a group may be only a fragment of its pathway.

1. 2-Acetolactate pyruvate-lyase (carboxylating) (ACLS_b), EC 2.2.1.6
   (S)-2-Acetolactate + Thiamine diphosphate <-> Hydroxy ethyl Thiamin diphosphate + pyruvate  (cytosol)
   Genes: (471875.6.peg.1024 and 471875.6.peg.1899) or (471875.6.peg.2327 and 471875.6.peg.2328)

2. Pyridoxine biosynthesis glutamine amidotransferase (PLPS), EC 2.4.2.-
   Glyceraldehyde 3-phosphate + L-glutamine + D-ribulose 5-phosphate(2-) -> L-glutamate(1-) + 3 H2O + H+ + phosphate + Pyridoxal 5'-phosphate  (cytosol)
   Genes: 0000000.0.peg.514 and 0000000.0.peg.515

3. ornithine transacetylase (ORNTAC), EC 2.3.1.35
   N(2)-acetyl-L-ornithine + L-glutamate(1-) <-> N-acetyl-L-glutamate(2-) + Ornithine  (cytosol)
   Genes: 471875.6.peg.1077 or 471875.6.peg.539

Genes: 471875.6.peg.1024, 471875.6.peg.1899, 471875.6.peg.2327, 471875.6.peg.2328, 471875.6.peg.1077, 471875.6.peg.539, 0000000.0.peg.514, 0000000.0.peg.515